Oxidative Phosphorylation in an organism or community that the file does not name
Subsystem of bin23.fa_assembly.RAST.mdl (vicru93/Community-scale-metabolic-modelling-in-AD), a genome-scale metabolic model of an organism or community that the file does not name. It holds 3 reactions and 2 genes.
The model file names no subsystems; reactions are grouped by the subsystem or pathway that their identifiers have in BiGG, VMH, KEGG or MetaCyc, so a group may be only a fragment of its pathway.

1. NADH dehydrogenase (demethylmenaquinone-8 & 2.8 protons) (rxn10124_c0), EC 1.6.5.3
   NAD [cytosol] + 2.8 H+ [extracellular space] + 2-Demethylmenaquinol 8 [cytosol] => NADH [cytosol] + 3.8 H+ [cytosol] + 2-Demethylmenaquinone 8 [cytosol]

2. glycerol-3-phosphate dehydrogenase (menaquinone-8) (rxn08557_c0), EC 1.1.99.5
   Glycerol-3-phosphate + Menaquinone 8 => Glycerone-phosphate + Menaquinol 8  (cytosol)
   Genes: bin23.fa_assembly.RAST.CDS.1876_mRNA and bin23.fa_assembly.RAST.CDS.1876

3. Trimethylamine N-oxide reductase (menaquinol 8) (rxn09313_c0)
   H+ + (CH3)3NO + Menaquinol 8 => (CH3)3N + H2O + Menaquinone 8  (cytosol)